One subsystem of 2015_04_30_model (marichards/methanococcus), a genome-scale metabolic model of an organism or community that the file does not name: 7 reactions and 5 genes.
The model file names no subsystems; reactions are grouped by the subsystem or pathway that their identifiers have in BiGG, VMH, KEGG or MetaCyc, so a group may be only a fragment of its pathway.

reaction | equation | compartment | EC | gene rule | PMID
quinolinate synthase | Iminoaspartate + Glycerone-phosphate => H + 2 H2O + Phosphate + Quinolinate | cytosol | 2.5.1.72 | mmp1242 | -
Nicotinate-nucleotide:pyrophosphate phosphoribosyltransferase | 2 H + Quinolinate + PRPP => CO2 + PPi + Nicotinate_ribonucleotide | cytosol | 2.4.2.19 | mmp0877 | -
ATP:nicotinamide-nucleotide adenylyltransferase | ATP + Nicotinate_ribonucleotide => PPi + Deamido-NAD | cytosol | 2.7.7.1, 2.7.7.18 | - | -
Deamino-NAD+:ammonia ligase (AMP-forming) | ATP + NH3 + Deamido-NAD => NAD + PPi + AMP | cytosol | 6.3.1.5 | mmp1349 | -
ATP:nicotinamide-nucleotide adenylyltransferase | ATP + Nicotinamide_ribonucleotide <=> NAD + PPi | cytosol | 2.7.7.1, 2.7.7.18 | mmp1578 | -
ATP:NAD+ 2'-phosphotransferase | NAD + ATP <=> NADP + ADP | cytosol | 2.7.1.23 | mmp1489 | -
Nicotinate D-ribonucleotide:pyrophosphate phosphoribosyltransferase | H + Niacin + PRPP => PPi + Nicotinate_ribonucleotide | cytosol | 2.4.2.11 | - | -

Genes: mmp1242, mmp1349, mmp1578, mmp0877, mmp1489

Subsystem: Nicotinate and nicotinamide metabolism